One subsystem of Pseudomonas_aeruginosa_RMI_SEED_model (liaochen1988/Source_code_for_Pseudomonas_Metabolomics_Paper), a genome-scale metabolic model of Pseudomonas aeruginosa: 7 reactions and 12 genes.
The model file names no subsystems; reactions are grouped by the subsystem or pathway that their identifiers have in BiGG, VMH, KEGG or MetaCyc, so a group may be only a fragment of its pathway.

1. L Arabinose aldose ketose isomerase, EC 5.3.1.4
   L-Arabinose ⇌ L-Ribulose  (cytosol_0)
   Genes: fig|287.6626.peg.6380 or fig|287.6626.peg.3172 or fig|287.6626.peg.2904 or fig|287.6626.peg.1589

2. D xylose aldose ketose isomerase, EC 5.3.1.5
   Xylose ⇌ D-Lyxulose  (cytosol_0)
   Genes: fig|287.6626.peg.5622

3. ATP:D-xylulose 5-phosphotransferase, EC 2.7.1.17
   ATP + D-Lyxulose ⇌ ADP + H+ + D-Xylulose5-phosphate  (cytosol_0)
   Genes: fig|287.6626.peg.3056

4. UTP:alpha-D-glucose-1-phosphate uridylyltransferase, EC 2.7.7.9
   UTP + Glucose-1-phosphate ⇌ PPi + UDP-glucose  (cytosol_0)
   Genes: fig|287.6626.peg.4023

5. UDP glucose NAD 6 oxidoreductase, EC 1.1.1.22
   H2O + 2 NAD + UDP-glucose ⇌ 2 NADH + 3 H+ + UDPglucuronate  (cytosol_0)
   Genes: fig|287.6626.peg.1581 or fig|287.6626.peg.4024

6. L-ribulose-5-phosphate 3-epimerase, EC 5.-.-.-, 5.1.3.1, 5.1.3.22
   L-ribulose-5-phosphate ⇌ L-Xylulose 5-phosphate  (cytosol_0)
   Genes: fig|287.6626.peg.1951 or fig|287.6626.peg.6347

7. L xylulose 1 phosphate glycolaldehyde lyase glycerone phosphate forming, EC 4.1.2.19
   L-Xylulose 1-phosphate ⇌ Glycerone-phosphate + Glycolaldehyde  (cytosol_0)
   Genes: fig|287.6626.peg.1518

Genes: fig|287.6626.peg.1581, fig|287.6626.peg.4024, fig|287.6626.peg.3056, fig|287.6626.peg.6380, fig|287.6626.peg.3172, fig|287.6626.peg.2904, fig|287.6626.peg.1589, fig|287.6626.peg.5622, fig|287.6626.peg.4023, fig|287.6626.peg.1951, fig|287.6626.peg.6347, fig|287.6626.peg.1518

Subsystem: Pentose and glucuronate interconversions